# Nucleotide metabolism - Streptococcus constellatus subsp. pharyngis C818
KEGG pathway scos01232
Organism: Streptococcus constellatus subsp. pharyngis C818 (Prokaryotes > Bacteria > Bacilli > Streptococcus)
Genes are placed on KEGG's reference pathway by orthology. The organism may not use every step.
Class: Pathway map

## Deoxyribonucleotide biosynthesis, ADP/GDP/CDP/UDP => dATP/dGTP/dCTP/dUTP (module M00053, complete in this genome)
1. ADP => dADP. dADP + Thioredoxin disulfide + H2O <=> Thioredoxin + ADP (R02017, EC 1.17.4.1). Catalysed by ribonucleoside-diphosphate reductase alpha chain: nrdE (SCR2_1350); ribonucleoside-diphosphate reductase beta chain: nrdF (SCR2_1352).
2. dADP <=> dATP. ATP + dADP <=> ADP + dATP (R01137, EC 2.7.4.6). Catalysed by nucleoside-diphosphate kinase: ndk (SCR2_0968).
3. New starting compound: GDP => dGDP. dGDP + Thioredoxin disulfide + H2O <=> GDP + Thioredoxin (R02019, EC 1.17.4.1). Catalysed by ribonucleoside-diphosphate reductase alpha chain: nrdE; ribonucleoside-diphosphate reductase beta chain: nrdF.
4. dGDP <=> dGTP. ATP + dGDP <=> ADP + dGTP (R01857, EC 2.7.4.6). Catalysed by nucleoside-diphosphate kinase: ndk.
5. New starting compound: CDP => dCDP. dCDP + Thioredoxin disulfide + H2O <=> Thioredoxin + CDP (R02024, EC 1.17.4.1). Catalysed by ribonucleoside-diphosphate reductase alpha chain: nrdE; ribonucleoside-diphosphate reductase beta chain: nrdF.
6. dCDP <=> dCTP. ATP + dCDP <=> ADP + dCTP (R02326, EC 2.7.4.6). Catalysed by nucleoside-diphosphate kinase: ndk.
7. New starting compound: UDP <=> dUDP. dUDP + Thioredoxin disulfide + H2O <=> Thioredoxin + UDP (R02018, EC 1.17.4.1). Catalysed by ribonucleoside-diphosphate reductase alpha chain: nrdE; ribonucleoside-diphosphate reductase beta chain: nrdF.
8. dUDP <=> dUTP. ATP + dUDP <=> ADP + dUTP (R02331, EC 2.7.4.6). Catalysed by nucleoside-diphosphate kinase: ndk.

## Pyrimidine deoxyribonucleotide biosynthesis, UDP => dTTP (module M00938, complete in this genome)
1. UDP <=> dUDP. Reaction R02018 (nrdE, nrdF), as in step 7 of module M00053.
2. dUDP <=> dUTP. Reaction R02331 (ndk), as in step 8 of module M00053.
3. dUTP => dUMP. dUTP + H2O <=> dUMP + Diphosphate (R02100, EC 3.6.1.23). Catalysed by dUTP diphosphatase: dut (SCR2_1704).
4. dUMP => dTMP. dUMP + 5,10-Methylenetetrahydrofolate <=> Dihydrofolate + dTMP (R02101, EC 2.1.1.45). Catalysed by thymidylate synthase: thyA (SCR2_0989).
5. dTMP => dTDP. ATP + dTMP <=> ADP + dTDP (R02094, EC 2.7.4.9). Catalysed by dTMP kinase: tmk (SCR2_0506).
6. dTDP <=> dTTP. ATP + dTDP <=> ADP + dTTP (R02093, EC 2.7.4.6). Catalysed by nucleoside-diphosphate kinase: ndk.

## Guanine ribonucleotide biosynthesis, IMP => GDP,GTP (module M00050, complete in this genome)
1. IMP => Xanthosine 5'-phosphate. IMP + NAD+ + H2O <=> Xanthosine 5'-phosphate + NADH + H+ (R01130, EC 1.1.1.205). Catalysed by IMP dehydrogenase: guaB (SCR2_1884).
2. Xanthosine 5'-phosphate => GMP. ATP + Xanthosine 5'-phosphate + Ammonia <=> AMP + Diphosphate + GMP (R01230, EC 6.3.5.2). Catalysed by GMP synthase (glutamine-hydrolysing): guaA (SCR2_0858). Alternatively: ATP + Xanthosine 5'-phosphate + L-Glutamine + H2O <=> AMP + Diphosphate + GMP + L-Glutamate (R01231, EC 6.3.5.2). Catalysed by GMP synthase (glutamine-hydrolysing): guaA.
3. GMP <=> GDP. ATP + GMP <=> ADP + GDP (R00332, EC 2.7.4.8). Catalysed by guanylate kinase: gmk (SCR2_0409).
4. GDP <=> GTP. ATP + GDP <=> ADP + GTP (R00330, EC 2.7.4.6). Catalysed by nucleoside-diphosphate kinase: ndk.

## Pyrimidine ribonucleotide biosynthesis, UMP => UDP/UTP,CDP/CTP (module M00052, complete in this genome)
1. UMP <=> UDP. ATP + UMP <=> ADP + UDP (R00158, EC 2.7.4.22). Catalysed by uridylate kinase: pyrH (SCR2_0549).
2. UDP <=> UTP. ATP + UDP <=> ADP + UTP (R00156, EC 2.7.4.6). Catalysed by nucleoside-diphosphate kinase: ndk.
3. UTP => CTP. ATP + UTP + Ammonia <=> ADP + Orthophosphate + CTP (R00571, EC 6.3.4.2). Catalysed by CTP synthase: pyrG (SCR2_1565). Alternatively: ATP + UTP + L-Glutamine + H2O <=> ADP + Orthophosphate + CTP + L-Glutamate (R00573, EC 6.3.4.2). Catalysed by CTP synthase: pyrG.
4. CTP <=> CDP. ATP + CDP <=> ADP + CTP (R00570, EC 2.7.4.6). Catalysed by nucleoside-diphosphate kinase: ndk.

## Adenine ribonucleotide biosynthesis, IMP => ADP,ATP (module M00049, complete in this genome)
1. IMP => N6-(1,2-Dicarboxyethyl)-AMP. GTP + IMP + L-Aspartate <=> GDP + Orthophosphate + N6-(1,2-Dicarboxyethyl)-AMP (R01135, EC 6.3.4.4). Catalysed by adenylosuccinate synthase: purA (SCR2_0142).
2. N6-(1,2-Dicarboxyethyl)-AMP => AMP. N6-(1,2-Dicarboxyethyl)-AMP <=> Fumarate + AMP (R01083, EC 4.3.2.2). Catalysed by adenylosuccinate lyase: purB (SCR2_0062).
3. AMP <=> ADP. ATP + AMP <=> 2 ADP (R00127, EC 2.7.4.3). Catalysed by adenylate kinase: adk (SCR2_1741).
4. ADP <=> ATP. ATP + NDP <=> ADP + Nucleoside triphosphate (R00331, EC 2.7.4.6). Catalysed by nucleoside-diphosphate kinase: ndk.

## Further reactions
* Inosine <=> Hypoxanthine. Inosine + Orthophosphate <=> Hypoxanthine + alpha-D-Ribose 1-phosphate (R01863, EC 2.4.2.1). Catalysed by purine-nucleoside phosphorylase: punA (SCR2_1296); purine-nucleoside phosphorylase: deoD (SCR2_1295).
* Guanosine <=> Guanine. Guanosine + Orthophosphate <=> Guanine + alpha-D-Ribose 1-phosphate (R02147, EC 2.4.2.1). Catalysed by purine-nucleoside phosphorylase: punA; purine-nucleoside phosphorylase: deoD.
* Adenine <=> AMP. AMP + Diphosphate <=> Adenine + 5-Phospho-alpha-D-ribose 1-diphosphate (R00190, EC 2.4.2.7). Catalysed by adenine phosphoribosyltransferase: apt (SCR2_0660).
* Hypoxanthine => IMP. IMP + Diphosphate <=> Hypoxanthine + 5-Phospho-alpha-D-ribose 1-diphosphate (R01132, EC 2.4.2.8). Catalysed by hypoxanthine phosphoribosyltransferase: hpt (SCR2_0013).
* GMP => IMP. IMP + Ammonia + NADP+ <=> GMP + NADPH + H+ (R01134, EC 1.7.1.7). Catalysed by GMP reductase: guaC (SCR2_0838).
* Deoxyguanosine <=> Guanine. Deoxyguanosine + Orthophosphate <=> Guanine + 2-Deoxy-D-ribose 1-phosphate (R01969, EC 2.4.2.1). Catalysed by purine-nucleoside phosphorylase: punA; purine-nucleoside phosphorylase: deoD.
* Guanine => GMP. GMP + Diphosphate <=> Guanine + 5-Phospho-alpha-D-ribose 1-diphosphate (R01229, EC 2.4.2.8). Catalysed by hypoxanthine phosphoribosyltransferase: hpt.
* dGMP <=> dGDP. ATP + dGMP <=> ADP + dGDP (R02090, EC 2.7.4.8). Catalysed by guanylate kinase: gmk.
* Uracil => UMP. UMP + Diphosphate <=> Uracil + 5-Phospho-alpha-D-ribose 1-diphosphate (R00966, EC 2.4.2.9). Catalysed by uracil phosphoribosyltransferase: upp (SCR2_0496); pyrimidine operon attenuation protein / uracil phosphoribosyltransferase: pyrR (SCR2_0963).
* UMP => Uridine. UMP + H2O <=> Uridine + Orthophosphate (R00963, EC 3.1.3.-). Catalysed by pyrimidine 5'-nucleotidase: SCR2_1852.
* Uridine => UMP. ATP + Uridine <=> ADP + UMP (R00964, EC 2.7.1.48). Catalysed by uridine kinase: udk (SCR2_1026).
* Uridine => UMP. GTP + Uridine <=> GDP + UMP (R00968, EC 2.7.1.48). Catalysed by uridine kinase: udk.
* Uridine <=> Uracil. Uridine + Orthophosphate <=> Uracil + alpha-D-Ribose 1-phosphate (R01876, EC 2.4.2.2). Catalysed by pyrimidine-nucleoside phosphorylase: pdp (SCR2_0932).
* CMP => Cytidine. CMP + H2O <=> Cytidine + Orthophosphate (R00511, EC 3.1.3.-). Catalysed by pyrimidine 5'-nucleotidase: SCR2_1852.
* Cytidine => CMP. ATP + Cytidine <=> ADP + CMP (R00513, EC 2.7.1.48). Catalysed by uridine kinase: udk.
* CMP <=> CDP. ATP + CMP <=> ADP + CDP (R00512, EC 2.7.4.25). Catalysed by CMP/dCMP kinase: cmk (SCR2_1032).
* Cytidine => CMP. GTP + Cytidine <=> GDP + CMP (R00517, EC 2.7.1.48). Catalysed by uridine kinase: udk.
* Cytidine => Uridine. Cytidine + H2O <=> Uridine + Ammonia (R01878, EC 3.5.4.5). Catalysed by cytidine deaminase: cdd (SCR2_0930).
* Cytidine <=> Cytosine. Cytidine + Orthophosphate <=> Cytosine + alpha-D-Ribose 1-phosphate (R02296, EC 2.4.2.2). Catalysed by pyrimidine-nucleoside phosphorylase: pdp.
* dCMP => dUMP. dCMP + H2O <=> dUMP + Ammonia (R01663, EC 3.5.4.12). Catalysed by dCMP deaminase: SCR2_0906.
* dUMP => dUDP. ATP + dUMP <=> ADP + dUDP (R02098, EC 2.7.4.9). Catalysed by dTMP kinase: tmk.
* dUMP => Deoxyuridine. dUMP + H2O <=> Deoxyuridine + Orthophosphate (R02102, EC 3.1.3.-). Catalysed by pyrimidine 5'-nucleotidase: SCR2_1852.
* Deoxyuridine => dUMP. ATP + Deoxyuridine <=> ADP + dUMP (R02099, EC 2.7.1.21). Catalysed by thymidine kinase: tdk (SCR2_0841).
* dCMP => Deoxycytidine. dCMP + H2O <=> Deoxycytidine + Orthophosphate (R01664, EC 3.1.3.-). Catalysed by pyrimidine 5'-nucleotidase: SCR2_1852.
* dCMP <=> dCDP. ATP + dCMP <=> ADP + dCDP (R01665, EC 2.7.4.25). Catalysed by CMP/dCMP kinase: cmk.
* Deoxycytidine => Deoxyuridine. Deoxycytidine + H2O <=> Deoxyuridine + Ammonia (R02485, EC 3.5.4.5). Catalysed by cytidine deaminase: cdd.
* dTMP => Thymidine. dTMP + H2O <=> Thymidine + Orthophosphate (R01569, EC 3.1.3.-). Catalysed by pyrimidine 5'-nucleotidase: SCR2_1852.
* Thymidine => dTMP. ATP + Thymidine <=> ADP + dTMP (R01567, EC 2.7.1.21). Catalysed by thymidine kinase: tdk.
* Thymidine <=> Thymine. Thymidine + Orthophosphate <=> Thymine + 2-Deoxy-D-ribose 1-phosphate (R01570, EC 2.4.2.2). Catalysed by pyrimidine-nucleoside phosphorylase: pdp.
* Adenosine <=> Adenine. Adenosine + Orthophosphate <=> Adenine + alpha-D-Ribose 1-phosphate (R01561, EC 2.4.2.1). Catalysed by purine-nucleoside phosphorylase: punA; purine-nucleoside phosphorylase: deoD.
* Xanthine => Xanthosine 5'-phosphate. Xanthosine 5'-phosphate + Diphosphate <=> Xanthine + 5-Phospho-alpha-D-ribose 1-diphosphate (R02142, EC 2.4.2.8). Catalysed by hypoxanthine phosphoribosyltransferase: hpt.
* Xanthosine <=> Xanthine. Xanthosine + Orthophosphate <=> Xanthine + alpha-D-Ribose 1-phosphate (R02297, EC 2.4.2.1). Catalysed by purine-nucleoside phosphorylase: punA; purine-nucleoside phosphorylase: deoD.
* ATP => dATP. ATP + Formate <=> dATP + CO2 + H2O (R11634, EC 1.1.98.6). Catalysed by ribonucleoside-triphosphate reductase (formate): nrdD (SCR2_1784).
* GTP => dGTP. GTP + Formate <=> dGTP + CO2 + H2O (R11633, EC 1.1.98.6). Catalysed by ribonucleoside-triphosphate reductase (formate): nrdD.
* UTP => dUTP. UTP + Formate <=> dUTP + CO2 + H2O (R11635, EC 1.1.98.6). Catalysed by ribonucleoside-triphosphate reductase (formate): nrdD.
* CTP => dCTP. CTP + Formate <=> dCTP + CO2 + H2O (R11636, EC 1.1.98.6). Catalysed by ribonucleoside-triphosphate reductase (formate): nrdD.
* XTP => Xanthosine 5'-phosphate. XTP + H2O <=> Xanthosine 5'-phosphate + Diphosphate (R02720, EC 3.6.1.66). Catalysed by XTP/dITP diphosphohydrolase: SCR2_1451.
* dIDP <=> dITP. ATP + dIDP <=> ADP + dITP (R03530, EC 2.7.4.6). Catalysed by nucleoside-diphosphate kinase: ndk.
* dITP => 2'-Deoxyinosine 5'-phosphate. dITP + H2O <=> 2'-Deoxyinosine 5'-phosphate + Diphosphate (R03531, EC 3.6.1.66). Catalysed by XTP/dITP diphosphohydrolase: SCR2_1451.
* Deoxyinosine <=> Hypoxanthine. Deoxyinosine + Orthophosphate <=> Hypoxanthine + 2-Deoxy-D-ribose 1-phosphate (R02748, EC 2.4.2.1). Catalysed by purine-nucleoside phosphorylase: punA; purine-nucleoside phosphorylase: deoD.
* IDP <=> ITP. ATP + IDP <=> ADP + ITP (R00722, EC 2.7.4.6). Catalysed by nucleoside-diphosphate kinase: ndk.
* dAMP <=> dADP. ATP + dAMP <=> ADP + dADP (R01547, EC 2.7.4.3). Catalysed by adenylate kinase: adk.
* Deoxyadenosine <=> Adenine. Deoxyadenosine + Orthophosphate <=> Adenine + 2-Deoxy-D-ribose 1-phosphate (R02557, EC 2.4.2.1). Catalysed by purine-nucleoside phosphorylase: punA; purine-nucleoside phosphorylase: deoD.

## Modules complete in this genome
* Adenine ribonucleotide biosynthesis, IMP => ADP,ATP (M00049)
* Guanine ribonucleotide biosynthesis, IMP => GDP,GTP (M00050)
* Pyrimidine ribonucleotide biosynthesis, UMP => UDP/UTP,CDP/CTP (M00052)
* Deoxyribonucleotide biosynthesis, ADP/GDP/CDP/UDP => dATP/dGTP/dCTP/dUTP (M00053)
* Pyrimidine deoxyribonucleotide biosynthesis, UDP => dTTP (M00938)
